2025659.0 (lanl/friendlyNets): Biotin metabolism
Organism: Bacteroides celer
7 reactions and 6 genes.
The model file names no subsystems; reactions are grouped by the subsystem or pathway that their identifiers have in BiGG, VMH, KEGG or MetaCyc, so a group may be only a fragment of its pathway.

1. Biotin:CoA ligase (AMP-forming), EC 6.2.1.11, 6.3.4.10, 6.3.4.11
   BIOT + ATP -> PPi + Biotinyl-5-AMP  (cytosol)
   Genes: WP_099146644.1

2. Biotinyl-5'-AMP:apo-[carboxylase] ligase (AMP-forming), EC 6.3.4.10, 6.3.4.11, 6.3.4.15
   Biotinyl-5-AMP + Apo-[carboxylase] <-> AMP + H+ + Holo-[carboxylase]  (cytosol)
   Genes: WP_099146644.1

3. 6-Carboxyhexanoyl-CoA:L-alanine C-carboxyhexanoyltransferase (decarboxylating), EC 2.3.1.47
   Pimeloyl-CoA + L-Alanine + H+ -> CoA + CO2 + 8-Amino-7-oxononanoate  (cytosol)
   Genes: WP_004297133.1

4. S-Adenosyl-L-methionine:8-amino-7-oxononanoate aminotransferase, EC 2.6.1.62
   8-Amino-7-oxononanoate + S-Adenosyl-L-methionine <-> 7-8-Diaminononanoate + S-Adenosyl-4-methylthio-2-oxobutanoate  (cytosol)
   Genes: WP_099147198.1

5. 7,8-Diaminononanoate:carbon-dioxide cyclo-ligase, EC 6.3.3.3
   ATP + CO2 + 7-8-Diaminononanoate -> Dethiobiotin + ADP + Phosphate + 3 H+  (cytosol)
   Genes: WP_099147200.1 or WP_004297136.1

6. pimelyl-[acyl-carrier protein] methyl ester hydrolase, EC 3.1.1.85
   O-[S-(6-methoxycarbonylhexanoyl)pantetheine-4'-phosphoryl]-L-serine(1-) residue + H2O <-> Methanol + 7-Hydroxy-7-oxoheptanoyl-[acyl-carrier protein]  (cytosol)
   Genes: WP_099147199.1

7. RXN-11484, EC 2.3.1.47
   L-Alanine + H+ + 7-Hydroxy-7-oxoheptanoyl-[acyl-carrier protein] -> CO2 + 8-Amino-7-oxononanoate + ACP  (cytosol)
   Genes: WP_004297133.1

Genes: WP_099146644.1, WP_099147198.1, WP_099147200.1, WP_004297136.1, WP_004297133.1, WP_099147199.1